A KEGG organism pathway
Organism: Pseudonocardia sp. EC080625-04 (Prokaryotes > Bacteria > Actinomycetota > Pseudonocardia) (part 9 of 9)
Genes are placed on KEGG's reference pathway by orthology. The organism may not use every step.

[Further reactions]
- Quinate <=> 3-Dehydroquinate. Quinate + NAD+ <=> 3-Dehydroquinate + NADH + H+ (R01872, EC 1.1.1.24). Catalysed by quinate/shikimate dehydrogenase (NAD+): FRP1_10995.
- O-Acetyl-L-homoserine <=> L-Homocysteine. O-Acetyl-L-homoserine + Thiosulfate + Thioredoxin + H+ <=> L-Homocysteine + Sulfite + Thioredoxin disulfide + Acetate (R02026). Catalysed by cystathionine gamma-synthase: FRP1_22440; O-acetylhomoserine (thiol)-lyase: FRP1_15225, FRP1_18480.
- Imidazole-4-acetaldehyde <=> Imidazole-4-acetate. Imidazole-4-acetaldehyde + NAD+ + H2O <=> Imidazole-4-acetate + NADH + H+ (R04065, EC 1.2.1.3). Catalysed by aldehyde dehydrogenase (NAD+): FRP1_04425, FRP1_04875, FRP1_11310, FRP1_11940, FRP1_16635, FRP1_16680, FRP1_21045, FRP1_24970.
- Mannitol <=> D-Mannitol 1-phosphate. D-Mannitol 1-phosphate + H2O <=> Mannitol + Orthophosphate (R02167, EC 3.1.3.22). Catalysed by mannitol-1-/sugar-/sorbitol-6-phosphatase: FRP1_05045.
- (S)-Lactaldehyde <=> Methylglyoxal. (S)-Lactaldehyde + NAD+ <=> Methylglyoxal + NADH + H+ (R10715, EC 1.1.1.6). Catalysed by glycerol dehydrogenase: FRP1_28455.
- Nicotinamide-beta-riboside <=> Nicotinamide. Nicotinamide-beta-riboside + Orthophosphate <=> Nicotinamide + alpha-D-Ribose 1-phosphate (R02294, EC 2.4.2.1). Catalysed by purine-nucleoside phosphorylase: FRP1_02440.
- Nicotinamide-beta-riboside <=> Nicotinamide D-ribonucleotide. Nicotinamide D-ribonucleotide + H2O <=> Nicotinamide-beta-riboside + Orthophosphate (R02323, EC 3.1.3.5). Catalysed by 5'-nucleotidase: FRP1_20235; 5'-nucleotidase: FRP1_04485; 5'/3'-nucleotidase: FRP1_27865.
- Nicotinamide D-ribonucleotide <=> NAD+. NAD+ + H2O <=> AMP + Nicotinamide D-ribonucleotide (R00103, EC 3.6.1.22). Catalysed by NAD+ diphosphatase: FRP1_21495.
- Nicotinamide D-ribonucleotide <=> NAD+. ATP + Nicotinamide D-ribonucleotide <=> Diphosphate + NAD+ (R00137, EC 2.7.7.18). Catalysed by nicotinate-nucleotide adenylyltransferase: FRP1_05775.
- Propane-1,2-diol <=> Propanal. Propane-1,2-diol <=> Propanal + H2O (R02376, EC 4.2.1.28). Catalysed by propanediol dehydratase large subunit: pduC (FRP1_05000); propanediol dehydratase medium subunit: FRP1_05010; propanediol dehydratase small subunit: FRP1_04995.
- L-Rhamnose <=> L-Rhamnulose (R02437, EC 5.3.1.14). Catalysed by L-rhamnose isomerase / sugar isomerase: FRP1_02890.
- L-Rhamnulose <=> L-Rhamnulose 1-phosphate. ATP + L-Rhamnulose <=> ADP + L-Rhamnulose 1-phosphate (R03014, EC 2.7.1.5). Catalysed by rhamnulokinase: FRP1_02900.
- Deoxycytidine <=> Deoxyuridine. Deoxycytidine + H2O <=> Deoxyuridine + Ammonia (R02485, EC 3.5.4.5). Catalysed by cytidine deaminase: FRP1_02380.
- Deoxyuridine <=> dUMP. dUMP + H2O <=> Deoxyuridine + Orthophosphate (R02102, EC 3.1.3.5). Catalysed by 5'-nucleotidase: FRP1_20235; 5'-nucleotidase: FRP1_04485; 5'/3'-nucleotidase: FRP1_27865.
- Deoxyuridine <=> Uracil. Deoxyuridine + Orthophosphate <=> Uracil + 2-Deoxy-D-ribose 1-phosphate (R02484, EC 2.4.2.4, 2.4.2.1). Catalysed by thymidine phosphorylase: FRP1_02385; purine-nucleoside phosphorylase: FRP1_02440.
- (R)-S-Lactoylglutathione <=> Methylglyoxal. (R)-S-Lactoylglutathione <=> Glutathione + Methylglyoxal (R02530, EC 4.4.1.5). Catalysed by lactoylglutathione lyase: FRP1_03925.
- beta-D-Fructose 6-phosphate <=> alpha-D-Glucose 6-phosphate. alpha-D-Glucose 6-phosphate <=> beta-D-Fructose 6-phosphate (R02740, EC 5.3.1.9). Catalysed by glucose-6-phosphate isomerase: FRP1_07420, FRP1_09450.
- 2-Deoxy-D-ribose 5-phosphate <=> D-Glyceraldehyde 3-phosphate. 2-Deoxy-D-ribose 5-phosphate <=> D-Glyceraldehyde 3-phosphate + Acetaldehyde (R01066, EC 4.1.2.4). Catalysed by deoxyribose-phosphate aldolase: FRP1_26195.
- 2-Deoxy-D-ribose 5-phosphate <=> Deoxyribose. 2-Deoxy-D-ribose 5-phosphate + ADP <=> Deoxyribose + ATP (R02750, EC 2.7.1.15). Catalysed by ribokinase: FRP1_15690, FRP1_20565.
- 3-Oxoacyl-[acyl-carrier protein] <=> (3R)-3-Hydroxyacyl-[acyl-carrier protein]. (3R)-3-Hydroxyacyl-[acyl-carrier protein] + NADP+ <=> 3-Oxoacyl-[acyl-carrier protein] + NADPH + H+ (R02767, EC 1.1.1.100). Catalysed by 3-oxoacyl-[acyl-carrier protein] reductase: FRP1_00050, FRP1_07535, FRP1_08105, FRP1_10710, FRP1_11330, FRP1_11605, FRP1_16700, FRP1_17250, FRP1_20775, FRP1_25315, fabG, FRP1_28725, FRP1_30065.
- UDP-N-acetylmuramoyl-L-alanine <=> UDP-N-acetylmuramoyl-L-alanyl-D-glutamate. ATP + UDP-N-acetylmuramoyl-L-alanine + D-Glutamate <=> ADP + Orthophosphate + UDP-N-acetylmuramoyl-L-alanyl-D-glutamate (R02783, EC 6.3.2.9). Catalysed by UDP-N-acetylmuramoylalanine--D-glutamate ligase: murD (FRP1_15565).
- UDP-N-acetylmuramoyl-L-alanyl-gamma-D-glutamyl-L-lysine <=> UDPMurNAc(oyl-L-Ala-D-gamma-Glu-L-Lys-D-Ala-D-Ala). ATP + UDP-N-acetylmuramoyl-L-alanyl-gamma-D-glutamyl-L-lysine + D-Alanyl-D-alanine <=> ADP + Orthophosphate + UDPMurNAc(oyl-L-Ala-D-gamma-Glu-L-Lys-D-Ala-D-Ala) (R04573, EC 6.3.2.10). Catalysed by UDP-N-acetylmuramoyl-tripeptide--D-alanyl-D-alanine ligase: FRP1_15575.
- UDPMurNAc(oyl-L-Ala-D-gamma-Glu-L-Lys-D-Ala-D-Ala) <=> MurAc(oyl-L-Ala-D-gamma-Glu-L-Lys-D-Ala-D-Ala)-diphospho-undecaprenol. UDPMurNAc(oyl-L-Ala-D-gamma-Glu-L-Lys-D-Ala-D-Ala) + di-trans,poly-cis-Undecaprenyl phosphate <=> UMP + MurAc(oyl-L-Ala-D-gamma-Glu-L-Lys-D-Ala-D-Ala)-diphospho-undecaprenol (R05629, EC 2.7.8.13). Catalysed by phospho-N-acetylmuramoyl-pentapeptide-transferase: FRP1_15570.
- MurAc(oyl-L-Ala-D-gamma-Glu-L-Lys-D-Ala-D-Ala)-diphospho-undecaprenol <=> Undecaprenyl-diphospho-N-acetylmuramoyl-(N-acetylglucosamine)-L-alanyl-gamma-D-glutamyl-L-lysyl-D-alanyl-D-alanine. MurAc(oyl-L-Ala-D-gamma-Glu-L-Lys-D-Ala-D-Ala)-diphospho-undecaprenol + UDP-N-acetyl-alpha-D-glucosamine <=> Undecaprenyl-diphospho-N-acetylmuramoyl-(N-acetylglucosamine)-L-alanyl-gamma-D-glutamyl-L-lysyl-D-alanyl-D-alanine + UDP (R05662, EC 2.4.1.227). Catalysed by UDP-N-acetylglucosamine--N-acetylmuramyl-(pentapeptide) pyrophosphoryl-undecaprenol N-acetylglucosamine transferase: FRP1_15545.
- XTP <=> Xanthosine 5'-phosphate. XTP + H2O <=> Xanthosine 5'-phosphate + Diphosphate (R02720, EC 3.6.1.66). Catalysed by XTP/dITP diphosphohydrolase: FRP1_20180.
- Pantetheine <=> Pantetheine 4'-phosphate. ATP + Pantetheine <=> ADP + Pantetheine 4'-phosphate (R02971, EC 2.7.1.33). Catalysed by type I pantothenate kinase: FRP1_11070; type III pantothenate kinase: FRP1_27975.
- UDP-N-acetylmuramoyl-L-alanine <=> UDP-N-acetylmuramate. ATP + UDP-N-acetylmuramate + L-Alanine <=> ADP + Orthophosphate + UDP-N-acetylmuramoyl-L-alanine (R03193, EC 6.3.2.8). Catalysed by UDP-N-acetylmuramate--alanine ligase: FRP1_15540.
- O-Acetyl-L-homoserine <=> L-Cystathionine. O-Acetyl-L-homoserine + L-Cysteine <=> L-Cystathionine + Acetate (R03217, EC 2.5.1.48). Catalysed by cystathionine gamma-synthase: FRP1_22440.
- 4-Trimethylammoniobutanal <=> 4-Trimethylammoniobutanoate. 4-Trimethylammoniobutanal + NAD+ + H2O <=> 4-Trimethylammoniobutanoate + NADH + H+ (R03283, EC 1.2.1.3). Catalysed by aldehyde dehydrogenase (NAD+): FRP1_04425, FRP1_04875, FRP1_11310, FRP1_11940, FRP1_16635, FRP1_16680, FRP1_21045, FRP1_24970.
- 4-Trimethylammoniobutanoate <=> Carnitine. 4-Trimethylammoniobutanoate + 2-Oxoglutarate + Oxygen <=> Carnitine + Succinate + CO2 (R02397, EC 1.14.11.1). Catalysed by gamma-butyrobetaine dioxygenase: FRP1_27130.
- 3-Hydroxyphenylacetate <=> 3,4-Dihydroxyphenylacetate. 3-Hydroxyphenylacetate + Oxygen + NADH + H+ <=> 3,4-Dihydroxyphenylacetate + NAD+ + H2O (R03299, EC 1.14.14.9). Catalysed by 4-hydroxyphenylacetate 3-monooxygenase: FRP1_25220.
- 2-Carboxy-2,5-dihydro-5-oxofuran-2-acetate <=> 3-Carboxy-cis,cis-muconate (R03307, EC 5.5.1.2). Catalysed by 3-carboxy-cis,cis-muconate cycloisomerase: FRP1_07140.
- 3-Carboxy-cis,cis-muconate <=> 3,4-Dihydroxybenzoate. 3,4-Dihydroxybenzoate + Oxygen <=> 3-Carboxy-cis,cis-muconate (R01631, EC 1.13.11.3). Catalysed by protocatechuate 3,4-dioxygenase, alpha subunit: FRP1_20025; protocatechuate 3,4-dioxygenase, beta subunit: FRP1_20030.
- 2-Carboxy-2,5-dihydro-5-oxofuran-2-acetate <=> 2-Oxo-2,3-dihydrofuran-5-acetate. 2-Carboxy-2,5-dihydro-5-oxofuran-2-acetate <=> 2-Oxo-2,3-dihydrofuran-5-acetate + CO2 (R03470, EC 4.1.1.44). Catalysed by 4-carboxymuconolactone decarboxylase: FRP1_20175, FRP1_28390.
- 3'-AMP <=> Adenosine. 3'-AMP + H2O <=> Adenosine + Orthophosphate (R01562, EC 3.1.3.6). Catalysed by 5'/3'-nucleotidase: FRP1_27865.
- 3'-UMP <=> Uridine. 3'-UMP + H2O <=> Uridine + Orthophosphate (R01877, EC 3.1.3.6). Catalysed by 5'/3'-nucleotidase: FRP1_27865.
- Cyanate <=> Carbamate. Cyanate + H+ + HCO3- <=> CO2 + Carbamate (R03546, EC 4.2.1.104). Catalysed by cyanate lyase: FRP1_16655, FRP1_29285.
- Carbamate <=> Carbamoyl phosphate. ATP + Carbamate <=> ADP + Carbamoyl phosphate (R01395, EC 6.3.5.5). Catalysed by carbamoyl-phosphate synthase large subunit: carB.
- D-Allose 6-phosphate <=> D-Allulose 6-phosphate (R09030, EC 5.3.1.6). Catalysed by ribose 5-phosphate isomerase B: FRP1_04475, FRP1_13315, FRP1_24310.
- L-Selenocysteine <=> L-Alanine + Hydrogen selenide. L-Selenocysteine + Reduced acceptor <=> Hydrogen selenide + L-Alanine + Acceptor (R03599, EC 4.4.1.16). Catalysed by cysteine desulfurase / selenocysteine lyase: FRP1_09545.
- Hydrogen selenide <=> Selenophosphoric acid. ATP + Hydrogen selenide + H2O <=> AMP + Selenophosphoric acid + Orthophosphate (R03595, EC 2.7.9.3). Catalysed by selenide, water dikinase: FRP1_20095.
- Selenophosphoric acid <=> L-Selenocysteinyl-tRNA(Sec). L-Seryl-tRNA(Sec) + Selenophosphoric acid <=> L-Selenocysteinyl-tRNA(Sec) + Orthophosphate (R08219, EC 2.9.1.1). Catalysed by L-seryl-tRNA(Ser) seleniumtransferase: FRP1_20105.
- Aminoacetone <=> Methylglyoxal. Aminoacetone + H2O + Oxygen <=> Methylglyoxal + Ammonia + Hydrogen peroxide (R02529, EC 1.4.3.21). Catalysed by primary-amine oxidase: FRP1_08235, FRP1_16400.
- Phylloquinone <=> Phylloquinol. Phylloquinone + NADH + H+ <=> Phylloquinol + NAD+ (R03816, EC 1.6.5.2). Catalysed by NAD(P)H dehydrogenase (quinone): FRP1_12400, FRP1_23270.
- Glutaminyl-tRNA <=> L-Glutamyl-tRNA(Gln). Glutaminyl-tRNA + L-Glutamate + Orthophosphate + ADP <=> L-Glutamyl-tRNA(Gln) + L-Glutamine + ATP + H2O (R03905, EC 6.3.5.7). Catalysed by aspartyl-tRNA(Asn)/glutamyl-tRNA(Gln) amidotransferase subunit A: FRP1_03890, FRP1_11830, FRP1_21865; aspartyl-tRNA(Asn)/glutamyl-tRNA(Gln) amidotransferase subunit B: FRP1_03895; aspartyl-tRNA(Asn)/glutamyl-tRNA(Gln) amidotransferase subunit C: FRP1_03885.
- 3'-CMP <=> Cytidine. 3'-CMP + H2O <=> Cytidine + Orthophosphate (R02370, EC 3.1.3.6). Catalysed by 5'/3'-nucleotidase: FRP1_27865.
- 3-Hydroxyisovaleryl-CoA <=> 3-Methylcrotonyl-CoA. 3-Hydroxyisovaleryl-CoA <=> 3-Methylcrotonyl-CoA + H2O (R04137, EC 4.2.1.17). Catalysed by enoyl-CoA hydratase: FRP1_01365, FRP1_03635, FRP1_10830; 3-hydroxyacyl-CoA dehydrogenase / enoyl-CoA hydratase / 3-hydroxybutyryl-CoA epimerase: FRP1_23370.
- (2S,3S)-3-Hydroxy-2-methylbutanoyl-CoA <=> 2-Methylacetoacetyl-CoA. (2S,3S)-3-Hydroxy-2-methylbutanoyl-CoA + NAD+ <=> 2-Methylacetoacetyl-CoA + NADH + H+ (R04203, EC 1.1.1.35). Catalysed by 3-hydroxyacyl-CoA dehydrogenase / enoyl-CoA hydratase / 3-hydroxybutyryl-CoA epimerase: FRP1_23370.
- (2S,3S)-3-Hydroxy-2-methylbutanoyl-CoA <=> 2-Methylbut-2-enoyl-CoA. (2S,3S)-3-Hydroxy-2-methylbutanoyl-CoA <=> 2-Methylbut-2-enoyl-CoA + H2O (R04204, EC 4.2.1.17). Catalysed by enoyl-CoA hydratase: FRP1_01365, FRP1_03635, FRP1_10830; 3-hydroxyacyl-CoA dehydrogenase / enoyl-CoA hydratase / 3-hydroxybutyryl-CoA epimerase: FRP1_23370.
- 2-Methylbut-2-enoyl-CoA <=> (S)-2-Methylbutanoyl-CoA. (S)-2-Methylbutanoyl-CoA + Acceptor <=> 2-Methylbut-2-enoyl-CoA + Reduced acceptor (R03172, EC 1.3.8.5, 1.3.8.7). Catalysed by acyl-CoA dehydrogenase: FRP1_00820, FRP1_08135, FRP1_08505, FRP1_09675, FRP1_10080, FRP1_12480, FRP1_21205, FRP1_26165, FRP1_28370; short-chain 2-methylacyl-CoA dehydrogenase: FRP1_27840.
- 2-Pyrone-4,6-dicarboxylate <=> (1E)-4-Oxobut-1-ene-1,2,4-tricarboxylate. 2-Pyrone-4,6-dicarboxylate + H2O <=> (1E)-4-Oxobut-1-ene-1,2,4-tricarboxylate (R04277, EC 3.1.1.57). Catalysed by 2-pyrone-4,6-dicarboxylate lactonase: FRP1_17600.
- (1E)-4-Oxobut-1-ene-1,2,4-tricarboxylate <=> (1E,3E)-4-Hydroxybuta-1,3-diene-1,2,4-tricarboxylate (R07839, EC 5.3.2.8). Catalysed by 4-oxalomesaconate tautomerase: FRP1_23145.
- 4-Carboxy-4-hydroxy-2-oxoadipate <=> (1E)-4-Oxobut-1-ene-1,2,4-tricarboxylate. 4-Carboxy-4-hydroxy-2-oxoadipate <=> (1E)-4-Oxobut-1-ene-1,2,4-tricarboxylate + H2O (R04478, EC 4.2.1.83). Catalysed by 4-oxalmesaconate hydratase: FRP1_23155.
- 3-(3-Hydroxyphenyl)propanoic acid <=> 3-(2,3-Dihydroxyphenyl)propanoate. 3-(3-Hydroxyphenyl)propanoic acid + Oxygen + NADH + H+ <=> 3-(2,3-Dihydroxyphenyl)propanoate + H2O + NAD+ (R06786, EC 1.14.13.127). Catalysed by 3-(3-hydroxy-phenyl)propionate hydroxylase: FRP1_28405.
- Phenylpropanoate <=> cis-3-(Carboxy-ethyl)-3,5-cyclo-hexadiene-1,2-diol. Phenylpropanoate + Oxygen + NADH + H+ <=> cis-3-(Carboxy-ethyl)-3,5-cyclo-hexadiene-1,2-diol + NAD+ (R06782, EC 1.14.12.19). Catalysed by 3-phenylpropionate/trans-cinnamate dioxygenase ferredoxin reductase component: FRP1_20320; 3-phenylpropionate/trans-cinnamate dioxygenase ferredoxin component: FRP1_20325.
- 5-Hydroxyindoleacetaldehyde <=> 5-Hydroxyindoleacetate. 5-Hydroxyindoleacetaldehyde + NAD+ + H2O <=> 5-Hydroxyindoleacetate + H+ + NADH (R04903, EC 1.2.1.3). Catalysed by aldehyde dehydrogenase (NAD+): FRP1_04425, FRP1_04875, FRP1_11310, FRP1_11940, FRP1_16635, FRP1_16680, FRP1_21045, FRP1_24970.
- Se-Methyl-L-selenocysteine <=> Methaneselenol. Se-Methyl-L-selenocysteine + H2O <=> Pyruvate + Ammonia + Methaneselenol (R09366, EC 4.4.1.1). Catalysed by cystathionine gamma-lyase: FRP1_04130.
- L-Selenocysteine <=> L-Selenocystathionine. O-Phosphorylhomoserine + L-Selenocysteine <=> L-Selenocystathionine + Orthophosphate (R04944, EC 2.5.1.48). Catalysed by cystathionine gamma-synthase: FRP1_22440.
- L-Selenocystathionine <=> Selenohomocysteine. L-Selenocystathionine + H2O <=> Selenohomocysteine + Ammonia + Pyruvate (R04941, EC 4.4.1.13). Catalysed by cysteine-S-conjugate beta-lyase: FRP1_02395.
- Selenohomocysteine <=> L-Selenomethionine. Selenohomocysteine + 5-Methyltetrahydropteroyltri-L-glutamate <=> L-Selenomethionine + Tetrahydropteroyltri-L-glutamate (R09365, EC 2.1.1.13, 2.1.1.14). Catalysed by 5-methyltetrahydrofolate--homocysteine methyltransferase: metH; 5-methyltetrahydropteroyltriglutamate--homocysteine methyltransferase: FRP1_00400.
- L-Selenomethionine <=> Methaneselenol. L-Selenomethionine + H2O <=> Methaneselenol + Ammonia + 2-Oxobutanoate (R04770, EC 4.4.1.1). Catalysed by cystathionine gamma-lyase: FRP1_04130.
- L-Selenomethionine <=> Selenomethionyl-tRNA(Met). ATP + L-Selenomethionine + tRNA(Met) <=> AMP + Diphosphate + Selenomethionyl-tRNA(Met) (R04773, EC 6.1.1.10). Catalysed by methionyl-tRNA synthetase: FRP1_22805.
- L-Selenocysteine <=> L-Selenocystathionine. O-Succinyl-L-homoserine + L-Selenocysteine <=> L-Selenocystathionine + Succinate (R04946, EC 2.5.1.48). Catalysed by cystathionine gamma-synthase: FRP1_22440.
- Guanosine 3'-phosphate <=> Guanosine. Guanosine 3'-phosphate + H2O <=> Guanosine + Orthophosphate (R02148, EC 3.1.3.6). Catalysed by 5'/3'-nucleotidase: FRP1_27865.
- Ethanol <=> Acetaldehyde. Ethanol + 2 Ferricytochrome c <=> 2 Ferrocytochrome c + Acetaldehyde + 2 H+ (R05198, EC 1.1.2.8). Catalysed by alcohol dehydrogenase (cytochrome c): FRP1_13300, FRP1_13940.
- trans-3-Chloroacrylic acid <=> trans-3-Chloroallyl aldehyde. trans-3-Chloroallyl aldehyde + H2O <=> trans-3-Chloroacrylic acid + 2 H+ (R05237, EC 1.2.1.3). Catalysed by aldehyde dehydrogenase (NAD+): FRP1_04425, FRP1_04875, FRP1_11310, FRP1_11940, FRP1_16635, FRP1_16680, FRP1_21045, FRP1_24970.
- trans-3-Chloroallyl aldehyde <=> trans-3-Chloro-2-propene-1-ol. trans-3-Chloro-2-propene-1-ol + NAD+ <=> trans-3-Chloroallyl aldehyde + NADH + H+ (R05233, EC 1.1.1.1). Catalysed by alcohol dehydrogenase, propanol-preferring: FRP1_04575.
- cis-3-Chloroacrylic acid <=> cis-3-Chloroallyl aldehyde. cis-3-Chloroallyl aldehyde + H2O <=> cis-3-Chloroacrylic acid + 2 H+ (R05238, EC 1.2.1.3). Catalysed by aldehyde dehydrogenase (NAD+): FRP1_04425, FRP1_04875, FRP1_11310, FRP1_11940, FRP1_16635, FRP1_16680, FRP1_21045, FRP1_24970.
- cis-3-Chloroallyl aldehyde <=> cis-3-Chloro-2-propene-1-ol. cis-3-Chloro-2-propene-1-ol + NAD+ <=> cis-3-Chloroallyl aldehyde + NADH + H+ (R05234, EC 1.1.1.1). Catalysed by alcohol dehydrogenase, propanol-preferring: FRP1_04575.
- Chloroacetic acid <=> Chloroacetaldehyde. Chloroacetaldehyde + NAD+ + H2O <=> Chloroacetic acid + NADH + H+ (R05286, EC 1.2.1.3). Catalysed by aldehyde dehydrogenase (NAD+): FRP1_04425, FRP1_04875, FRP1_11310, FRP1_11940, FRP1_16635, FRP1_16680, FRP1_21045, FRP1_24970.
- Chloroacetaldehyde <=> 2-Chloroethanol. 2-Chloroethanol + 2 Ferricytochrome c <=> Chloroacetaldehyde + 2 Ferrocytochrome c + 2 H+ (R05285, EC 1.1.2.8). Catalysed by alcohol dehydrogenase (cytochrome c): FRP1_13300, FRP1_13940.
- Chloroacetic acid <=> Glycolate. Chloroacetic acid + H2O <=> Glycolate + Hydrochloric acid (R05287, EC 3.8.1.2, 3.8.1.3). Catalysed by 2-haloacid dehalogenase: FRP1_14515, FRP1_28320; haloacetate dehalogenase: FRP1_20015.
- Adipyl-CoA <=> 5-Carboxy-2-pentenoyl-CoA. Adipyl-CoA + FAD <=> 5-Carboxy-2-pentenoyl-CoA + FADH2 (R06943, EC 1.3.99.-). Catalysed by acyl-CoA dehydrogenase: FRP1_07385.
- 2-Chloromaleylacetate <=> 2-Maleylacetate. 2-Chloromaleylacetate + NADH <=> 2-Maleylacetate + NAD+ + Cl- (R05355, EC 1.3.1.32). Catalysed by maleylacetate reductase: FRP1_17125.
- cis-2-Chloro-4-carboxymethylenebut-2-en-1,4-olide <=> 2-Chloromaleylacetate. cis-2-Chloro-4-carboxymethylenebut-2-en-1,4-olide + H2O <=> 2-Chloromaleylacetate (R05511, EC 3.1.1.45). Catalysed by carboxymethylenebutenolidase: FRP1_00175, FRP1_01215, FRP1_14875, FRP1_15235, FRP1_22245, FRP1_25410.
- 1-Carboxybiuret <=> Urea-1,3-dicarboxylate. 1-Carboxybiuret + H2O <=> Urea-1,3-dicarboxylate + Ammonia (R12333, EC 3.5.1.131). Catalysed by 1-carboxybiuret hydrolase: FRP1_24810.
- Cobalt-precorrin 3 <=> Cobalt-precorrin 4. Cobalt-precorrin 3 + S-Adenosyl-L-methionine <=> Cobalt-precorrin 4 + S-Adenosyl-L-homocysteine (R05809, EC 2.1.1.131). Catalysed by precorrin-2 C20-methyltransferase / precorrin-3B C17-methyltransferase: FRP1_14470.
- L-Allothreonine <=> Glycine. L-Allothreonine <=> Glycine + Acetaldehyde (R06171, EC 4.1.2.48). Catalysed by threonine aldolase: FRP1_24360.
- (R,R)-Tartaric acid <=> 2-Hydroxy-3-oxosuccinate. (R,R)-Tartaric acid + NAD+ <=> 2-Hydroxy-3-oxosuccinate + NADH + H+ (R06180, EC 1.1.1.93). Catalysed by tartrate dehydrogenase/decarboxylase / D-malate dehydrogenase: FRP1_23165.
- 2-Fluorobenzoate <=> 2-Fluorocyclohexadiene-cis,cis-1,2-diol-1-carboxylate. 2-Fluorobenzoate + NADH + H+ + Oxygen <=> 2-Fluorocyclohexadiene-cis,cis-1,2-diol-1-carboxylate + NAD+ (R08100, EC 1.14.12.10). Catalysed by benzoate/toluate 1,2-dioxygenase subunit alpha: FRP1_13045; benzoate/toluate 1,2-dioxygenase subunit beta: FRP1_13040; benzoate/toluate 1,2-dioxygenase reductase component: FRP1_13035.
- 3-Fluorobenzoate <=> 5-Fluorocyclohexadiene-cis,cis-1,2-diol-1-carboxylate. 3-Fluorobenzoate + NADH + H+ + Oxygen <=> 5-Fluorocyclohexadiene-cis,cis-1,2-diol-1-carboxylate + NAD+ (R08109, EC 1.14.12.10). Catalysed by benzoate/toluate 1,2-dioxygenase subunit alpha: FRP1_13045; benzoate/toluate 1,2-dioxygenase subunit beta: FRP1_13040; benzoate/toluate 1,2-dioxygenase reductase component: FRP1_13035.
- 4-Fluorocatechol <=> 3-Fluoro-cis,cis-muconate. 4-Fluorocatechol + Oxygen <=> 3-Fluoro-cis,cis-muconate (R08115, EC 1.13.11.1). Catalysed by catechol 1,2-dioxygenase: FRP1_13060.
- 4-Fluoromuconolactone <=> 2-Maleylacetate. 4-Fluoromuconolactone + H2O <=> 2-Maleylacetate + Hydrofluoric acid (R08121, EC 3.1.1.45). Catalysed by carboxymethylenebutenolidase: FRP1_00175, FRP1_01215, FRP1_14875, FRP1_15235, FRP1_22245, FRP1_25410.
- 4-Fluorobenzoate <=> 4-Fluorocyclohexadiene-cis,cis-1,2-diol-1-carboxylate. 4-Fluorobenzoate + NADH + H+ + Oxygen <=> 4-Fluorocyclohexadiene-cis,cis-1,2-diol-1-carboxylate + NAD+ (R08110, EC 1.14.12.10). Catalysed by benzoate/toluate 1,2-dioxygenase subunit alpha: FRP1_13045; benzoate/toluate 1,2-dioxygenase subunit beta: FRP1_13040; benzoate/toluate 1,2-dioxygenase reductase component: FRP1_13035.
- 1D-chiro-Inositol <=> 1-Keto-D-chiro-inositol. 1D-chiro-Inositol + NAD+ <=> 1-Keto-D-chiro-inositol + NADH + H+ (R09951, EC 1.1.1.369). Catalysed by myo-inositol 2-dehydrogenase / D-chiro-inositol 1-dehydrogenase: FRP1_12730, FRP1_12795.
- Linamarin <=> Acetone cyanohydrin. Linamarin + H2O <=> Acetone cyanohydrin + beta-D-Glucose (R10040, EC 3.2.1.21). Catalysed by beta-glucosidase: FRP1_06390.
- Biotin sulfoxide <=> Biotin. Biotin sulfoxide + NADPH + H+ <=> Biotin + NADP+ + H2O (R10127, EC 1.-.-.-). Catalysed by biotin/methionine sulfoxide reductase: FRP1_10455.
- 2-Furoate <=> 2-Furoyl-CoA. ATP + 2-Furoate + CoA <=> AMP + Diphosphate + 2-Furoyl-CoA (R02986, EC 6.2.1.31). Catalysed by 2-furoate---CoA ligase: FRP1_29380.
- 2-Furoyl-CoA <=> S-(5-Hydroxy-2-furoyl)-CoA. 2-Furoyl-CoA + Acceptor + H2O <=> S-(5-Hydroxy-2-furoyl)-CoA + Reduced acceptor (R02987, EC 1.3.99.8). Catalysed by 2-furoyl-CoA dehydrogenase FAD binding subunit: FRP1_20535.
- Propane <=> Propan-2-ol. Propane + NADH + H+ + Oxygen <=> Propan-2-ol + NAD+ + H2O (R10702, EC 1.14.13.227). Catalysed by propane 2-monooxygenase large subunit: FRP1_23460; propane 2-monooxygenase small subunit: FRP1_23450; propane monooxygenase reductase component: FRP1_23455; propane monooxygenase coupling protein: FRP1_23445.
- Propan-2-ol <=> Acetone. Propan-2-ol + NAD+ <=> Acetone + NADH + H+ (R10703, EC 1.1.1.-). Catalysed by alcohol dehydrogenase: FRP1_27405; NAD+-dependent secondary alcohol dehydrogenase Adh1: FRP1_26005, FRP1_28450.
- Propane-1,2-diol <=> Hydroxyacetone. Propane-1,2-diol + NAD+ <=> Hydroxyacetone + NADH + H+ (R10717, EC 1.1.1.6). Catalysed by glycerol dehydrogenase: FRP1_28455.
- (S)-2-Aminobutanoate <=> 2-Oxobutanoate. (S)-2-Aminobutanoate + 2-Oxoglutarate <=> 2-Oxobutanoate + L-Glutamate (R10991, EC 2.6.1.42). Catalysed by branched-chain amino acid aminotransferase: FRP1_07320.
- Bilirubin <=> Biliverdin. Bilirubin + Oxidised coenzyme F420-(gamma-Glu)n <=> Biliverdin + Reduced coenzyme F420-(gamma-Glu)n (R12481, EC 1.3.98.-). Catalysed by F420H(2)-dependent biliverdin reductase: FRP1_19955.
- Daidzin <=> Daidzein. Daidzin + H2O <=> Daidzein + beta-D-Glucose (R13051, EC 3.2.1.21). Catalysed by beta-glucosidase: FRP1_06390.
- 2-Aminoethylphosphonate <=> Phosphonoacetaldehyde. 2-Aminoethylphosphonate + Oxygen + H2O <=> Phosphonoacetaldehyde + Ammonia + Hydrogen peroxide (R13389, EC 1.5.3.27). Catalysed by 2-(methylaminoethyl)phosphonate oxidase: FRP1_13110.
- Acyl-[acyl-carrier protein] + Malonyl-[acyl-carrier protein] <=> 3-Oxoacyl-[acyl-carrier protein] + CO2 + Acyl-carrier protein (R02768, EC 2.3.1.179). Catalysed by 3-oxoacyl-[acyl-carrier-protein] synthase II: FRP1_17945.

[Other genes on the map]
- FRP1_03095: stearoyl-CoA 9-desaturase [K00507; EC 1.14.19.1]
- FRP1_09765: stearoyl-CoA 9-desaturase [K00507; EC 1.14.19.1]
- FRP1_03295: ATP synthase subunit A [K02108]
- FRP1_03305: ATP synthase F0F1 subunit B [K02109]
- FRP1_03300: ATP F0F1 synthase subunit C [K02110]
- FRP1_03315: ATP synthase F0F1 subunit alpha [K02111; EC 7.1.2.2, 7.2.2.1]
- FRP1_03325: ATP F0F1 synthase subunit beta [K02112; EC 7.1.2.2, 7.2.2.1]
- FRP1_03310: ATP synthase F1 subunit delta [K02113]
- FRP1_03330: ATP synthase F0F1 subunit epsilon [K02114]
- FRP1_03320: ATP synthase F0F1 subunit gamma [K02115]
- FRP1_12035: cytochrome C oxidase subunit 1 [K02274; EC 7.1.1.9]
- FRP1_20390: cytochrome C oxidase subunit 1 [K02274; EC 7.1.1.9]
- FRP1_29945: cytochrome C oxidase subunit 1 [K02274; EC 7.1.1.9]
- FRP1_07360: cytochrome C oxidase subunit II [K02275; EC 7.1.1.9]
- FRP1_07200: cytochrome B [K02276; EC 7.1.1.9]
- FRP1_15585: cell division protein FtsI [K03587; EC 3.4.16.4]
- FRP1_28120: hypothetical protein [K03814; EC 2.4.99.28]
- FRP1_00110: dehydrogenase [K03885; EC 1.6.5.9]
- FRP1_19860: NADH dehydrogenase [K03885; EC 1.6.5.9]
- FRP1_27635: hypothetical protein [K03885; EC 1.6.5.9]
- FRP1_07205: cytochrome C [K03889; EC 7.1.1.8]
- FRP1_07210: menaquinol-cytochrome C reductase [K03890; EC 7.1.1.8]
- FRP1_07215: menaquinol-cytochrome C reductase [K03891; EC 7.1.1.8]
- FRP1_26075: penicillin-binding protein [K05364]
- FRP1_02350: hypothetical protein [K07258; EC 3.4.16.4]
- FRP1_08400: L-lysine 6-monooxygenase [K10531; EC 1.14.13.195, 1.14.13.196]
- FRP1_29025: L-lysine 6-monooxygenase [K10531; EC 1.14.13.195, 1.14.13.196]
- FRP1_25680: hypothetical protein [K13686; EC 2.4.2.46]
- FRP1_25695: hypothetical protein [K13687; EC 2.4.2.-]
- FRP1_05585: fatty acid desaturase [K22769; EC 1.14.19.-]
- FRP1_17110: fatty acid desaturase [K22769; EC 1.14.19.-]
- FRP1_05580: stearoyl-CoA 9-desaturase [K22770]
- FRP1_17115: stearoyl-CoA 9-desaturase [K22770]
- FRP1_07365: cytochrome C oxidase subunit IV [K27109; EC 7.1.1.9]

This pathway is Metabolic pathways - Pseudonocardia sp. EC080625-04.
KEGG pathway psee01100

[Modules complete in this genome]
- Valine/isoleucine biosynthesis, pyruvate => valine / 2-oxobutanoate => isoleucine (M00019)
- Serine biosynthesis, glycerate-3P => serine (M00020)
- C10-C20 isoprenoid biosynthesis, bacteria (M00364)
- C10-C20 isoprenoid biosynthesis, archaea (M00365)
- Histidine biosynthesis, PRPP => histidine (M00026)
- Ornithine biosynthesis, glutamate => ornithine (M00028)
- Methionine degradation (M00035)
- De novo purine biosynthesis, PRPP + glutamine => IMP (M00048)
- Adenine ribonucleotide biosynthesis, IMP => ADP,ATP (M00049)
- Guanine ribonucleotide biosynthesis, IMP => GDP,GTP (M00050)
- Pyrimidine ribonucleotide biosynthesis, UMP => UDP/UTP,CDP/CTP (M00052)
- Polyamine biosynthesis, arginine => ornithine => putrescine (M00134)
- Ectoine biosynthesis, aspartate => ectoine (M00033)
- Deoxyribonucleotide biosynthesis, ADP/GDP/CDP/UDP => dATP/dGTP/dCTP/dUTP (M00053)
- Leucine degradation, leucine => acetoacetate + acetyl-CoA (M00036)
- beta-Oxidation, acyl-CoA synthesis (M00086)
- Glucuronate degradation, glucuronate => pyruvate + glyceraldehyde-3P (M00061)
- Cysteine biosynthesis, homocysteine + serine => cysteine (M00338)
- Formaldehyde assimilation, ribulose monophosphate pathway (M00345)
- Citrate cycle, first carbon oxidation, oxaloacetate => 2-oxoglutarate (M00010)
- Citrate cycle, second carbon oxidation, 2-oxoglutarate => oxaloacetate (M00011)
- Glyoxylate cycle (M00012)
- Glycolysis, core module involving three-carbon compounds (M00002)
- Gluconeogenesis, oxaloacetate => fructose-6P (M00003)
- Pentose phosphate pathway (Pentose phosphate cycle) (M00004)
- PRPP biosynthesis, ribose-5P => PRPP (M00005)
- Pentose phosphate pathway, oxidative phase, glucose-6P => ribulose-5P (M00006)
- Glycolysis (Embden-Meyerhof pathway), glucose => pyruvate (M00001)
- Pantothenate biosynthesis, valine/L-aspartate => pantothenate (M00119)
- Pentose phosphate pathway, non-oxidative phase, fructose-6P => ribose-5P (M00007)
- Entner-Doudoroff pathway, glucose-6P => glyceraldehyde-3P + pyruvate (M00008)
- Citrate cycle (TCA cycle, Krebs cycle) (M00009)
- Proline biosynthesis, glutamate => proline (M00015)
- Lysine biosynthesis, succinyl-DAP pathway, aspartate => lysine (M00016)
- Methionine biosynthesis, aspartate => homoserine => methionine (M00017)
- Threonine biosynthesis, aspartate => homoserine => threonine (M00018)
- Coenzyme A biosynthesis, pantothenate => CoA (M00120)
- C5 isoprenoid biosynthesis, non-mevalonate pathway (M00096)
- Lycopene biosynthesis, geranylgeranyl-PP => lycopene (M00097)
- Propanoyl-CoA metabolism, propanoyl-CoA => succinyl-CoA (M00741)
- Cytochrome bc1 complex respiratory unit (M00151)
- Cytochrome c oxidase, prokaryotes (M00155)
- UDP-Glc biosynthesis, Glc => UDP-Glc (M00549)
- Betaine biosynthesis, choline => betaine (M00555)
- Galactose degradation, Leloir pathway, galactose => alpha-D-glucose-1P (M00632)
- UDP-Gal biosynthesis, Gal => UDP-Gal (M00554)
- Isoleucine biosynthesis, threonine => 2-oxobutanoate => isoleucine (M00570)
- F-type ATPase, prokaryotes and chloroplasts (M00157)
- Leucine biosynthesis, 2-oxoisovalerate => 2-oxoisocaproate (M00432)
- CAM (Crassulacean acid metabolism), dark (M00168)
- Pyruvate oxidation, pyruvate => acetyl-CoA (M00307)
- beta-Oxidation (M00087)
- Phosphatidylcholine (PC) biosynthesis, PE => PC (M00091)
- Phosphatidylethanolamine (PE) biosynthesis, PA => PS => PE (M00093)
- Reductive pentose phosphate cycle (Calvin cycle) (M00165)
- Arginine biosynthesis, ornithine => arginine (M00844)
- Glycogen biosynthesis, glucose-1P => glycogen/starch (M00854)
- Lipoic acid biosynthesis, plants and bacteria, octanoyl-ACP => dihydrolipoyl-E2/H (M00881)
- Pyrimidine deoxyribonucleotide biosynthesis, UDP => dTTP (M00938)
- Proline degradation, proline => glutamate (M00970)
- Pyridoxal phosphate biosynthesis, R5P + glyceraldehyde-3P + glutamine => pyridoxal-P (M00916)
- UDP-Galf biosynthesis, UDP-Glc => UDP-Galf (M01004)
- Methylcitrate cycle (M00982)
- GDP-Man biosynthesis, Fru-6P => GDP-Man (M01000)

[Related pathways]
- Glycolysis / Gluconeogenesis; Citrate cycle (TCA cycle); Pentose phosphate pathway; Pentose and glucuronate interconversions; Fructose and mannose metabolism; Galactose metabolism; Ascorbate and aldarate metabolism; Fatty acid biosynthesis; Fatty acid degradation; Secondary bile acid biosynthesis; Ubiquinone and other terpenoid-quinone biosynthesis; Oxidative phosphorylation; Arginine biosynthesis; Purine metabolism; Pyrimidine metabolism; Alanine, aspartate and glutamate metabolism; Glycine, serine and threonine metabolism; Monobactam biosynthesis; Cysteine and methionine metabolism; Valine, leucine and isoleucine degradation; Valine, leucine and isoleucine biosynthesis; Lysine biosynthesis; Lysine degradation; Penicillin and cephalosporin biosynthesis; Arginine and proline metabolism; Carbapenem biosynthesis; Histidine metabolism; Tyrosine metabolism; Phenylalanine metabolism; Chlorocyclohexane and chlorobenzene degradation; Benzoate degradation; Fluorobenzoate degradation; Furfural degradation; Tryptophan metabolism; Phenylalanine, tyrosine and tryptophan biosynthesis; Novobiocin biosynthesis; Phenazine biosynthesis; beta-Alanine metabolism; Taurine and hypotaurine metabolism; Selenocompound metabolism; Cyanoamino acid metabolism; D-Amino acid metabolism; Glutathione metabolism; Starch and sucrose metabolism; Other types of O-glycan biosynthesis; Mannose type O-glycan biosynthesis; Amino sugar and nucleotide sugar metabolism; Streptomycin biosynthesis; Polyketide sugar unit biosynthesis; Acarbose and validamycin biosynthesis; O-Antigen nucleotide sugar biosynthesis; Peptidoglycan biosynthesis; Teichoic acid biosynthesis; Glycerolipid metabolism; Inositol phosphate metabolism; Glycerophospholipid metabolism; alpha-Linolenic acid metabolism; Pyruvate metabolism; Xylene degradation; Toluene degradation; Chloroalkane and chloroalkene degradation; Naphthalene degradation; Aminobenzoate degradation; Glyoxylate and dicarboxylate metabolism; Propanoate metabolism; Styrene degradation; Butanoate metabolism; C5-Branched dibasic acid metabolism; One carbon pool by folate; Methane metabolism; Carbon fixation by Calvin cycle; Other carbon fixation pathways; Thiamine metabolism; Riboflavin metabolism; Vitamin B6 metabolism; Nicotinate and nicotinamide metabolism; Pantothenate and CoA biosynthesis; Biotin metabolism; Lipoic acid metabolism; Folate biosynthesis; Atrazine degradation; Porphyrin metabolism; Terpenoid backbone biosynthesis; Limonene degradation; Carotenoid biosynthesis; Pinene, camphor and geraniol degradation; Nitrogen metabolism; Sulfur metabolism; Caprolactam degradation; Degradation of flavonoids; Steroid degradation; Biosynthesis of various alkaloids; Biosynthesis of various antibiotics; Biosynthesis of various plant secondary metabolites; Biosynthesis of unsaturated fatty acids; Biosynthesis of ansamycins; Biosynthesis of siderophore group nonribosomal peptides; Biosynthesis of enediyne antibiotics
